A KEGG organism pathway
Organism: Enterococcus faecalis ATCC 29212 (Prokaryotes > Bacteria > Bacilli > Enterococcus)
The steps and any description are KEGG's general ones. This genome's genes are matched to them by orthology.

Reaction sequence 1:
1) L-Aspartate => 4-Phospho-L-aspartate. ATP + L-Aspartate <=> ADP + 4-Phospho-L-aspartate (R00480, EC 2.7.2.4). Catalysed by aspartate kinase: DR75_2360.
2) 4-Phospho-L-aspartate => L-Aspartate 4-semialdehyde. L-Aspartate 4-semialdehyde + Orthophosphate + NADP+ <=> 4-Phospho-L-aspartate + NADPH + H+ (R02291, EC 1.2.1.11). Catalysed by aspartate-semialdehyde dehydrogenase: asd (DR75_248).
3) L-Aspartate 4-semialdehyde => (2S,4S)-4-Hydroxy-2,3,4,5-tetrahydrodipicolinate. L-Aspartate 4-semialdehyde + Pyruvate <=> (2S,4S)-4-Hydroxy-2,3,4,5-tetrahydrodipicolinate + H2O (R10147, EC 4.3.3.7). Catalysed by 4-hydroxy-tetrahydrodipicolinate synthase: dapA (DR75_249).
4) (2S,4S)-4-Hydroxy-2,3,4,5-tetrahydrodipicolinate => 2,3,4,5-Tetrahydrodipicolinate. 2,3,4,5-Tetrahydrodipicolinate + NAD+ + H2O <=> (2S,4S)-4-Hydroxy-2,3,4,5-tetrahydrodipicolinate + NADH + H+ (R04198, EC 1.17.1.8). Catalysed by 4-hydroxy-tetrahydrodipicolinate reductase: dapB (DR75_560). Alternatively: 2,3,4,5-Tetrahydrodipicolinate + NADP+ + H2O <=> (2S,4S)-4-Hydroxy-2,3,4,5-tetrahydrodipicolinate + NADPH + H+ (R04199, EC 1.17.1.8). Catalysed by 4-hydroxy-tetrahydrodipicolinate reductase: dapB.
5) 2,3,4,5-Tetrahydrodipicolinate => N-Acetyl-L-2-amino-6-oxopimelate. 2,3,4,5-Tetrahydrodipicolinate + Acetyl-CoA + H2O <=> N-Acetyl-L-2-amino-6-oxopimelate + CoA (R04364, EC 2.3.1.89). Catalysed by tetrahydrodipicolinate N-acetyltransferase: dapD (DR75_205).
6) N-Acetyl-L-2-amino-6-oxopimelate => N6-Acetyl-LL-2,6-diaminoheptanedioate. N6-Acetyl-LL-2,6-diaminoheptanedioate + 2-Oxoglutarate <=> N-Acetyl-L-2-amino-6-oxopimelate + L-Glutamate (R04467, EC 2.6.1.-). Catalysed by aminotransferase: DR75_705.
7) N6-Acetyl-LL-2,6-diaminoheptanedioate <=> LL-2,6-Diaminoheptanedioate. N6-Acetyl-LL-2,6-diaminoheptanedioate + H2O <=> Acetate + LL-2,6-Diaminoheptanedioate (R02733, EC 3.5.1.47). Catalysed by N-acetyldiaminopimelate deacetylase: DR75_206.
8) LL-2,6-Diaminoheptanedioate <=> meso-2,6-Diaminoheptanedioate (R02735, EC 5.1.1.7). Catalysed by diaminopimelate epimerase: dapF (DR75_2454).
9) meso-2,6-Diaminoheptanedioate => L-Lysine. meso-2,6-Diaminoheptanedioate <=> L-Lysine + CO2 (R00451, EC 4.1.1.20). Catalysed by diaminopimelate decarboxylase: lysA (DR75_508).

Further reactions:
- N-Succinyl-LL-2,6-diaminoheptanedioate => LL-2,6-Diaminoheptanedioate. N-Succinyl-LL-2,6-diaminoheptanedioate + H2O <=> Succinate + LL-2,6-Diaminoheptanedioate (R02734, EC 3.5.1.18). Catalysed by succinyl-diaminopimelate desuccinylase: DR75_1894.
- meso-2,6-Diaminoheptanedioate => UDP-N-acetylmuramoyl-L-alanyl-gamma-D-glutamyl-meso-2,6-diaminopimelate. ATP + UDP-N-acetylmuramoyl-L-alanyl-D-glutamate + meso-2,6-Diaminoheptanedioate <=> ADP + Orthophosphate + UDP-N-acetylmuramoyl-L-alanyl-gamma-D-glutamyl-meso-2,6-diaminopimelate (R02788, EC 6.3.2.13). Catalysed by UDP-N-acetylmuramoyl-L-alanyl-D-glutamate--2,6-diaminopimelate ligase: murE (DR75_2617).
- UDP-N-acetylmuramoyl-L-alanyl-gamma-D-glutamyl-meso-2,6-diaminopimelate => UDP-N-acetylmuramoyl-L-alanyl-D-glutamyl-6-carboxy-L-lysyl-D-alanyl-D-alanine. ATP + UDP-N-acetylmuramoyl-L-alanyl-gamma-D-glutamyl-meso-2,6-diaminopimelate + D-Alanyl-D-alanine <=> ADP + Orthophosphate + UDP-N-acetylmuramoyl-L-alanyl-D-glutamyl-6-carboxy-L-lysyl-D-alanyl-D-alanine (R04617, EC 6.3.2.10). Catalysed by UDP-N-acetylmuramoyl-tripeptide--D-alanyl-D-alanine ligase: murF (DR75_2785).
- L-Homoserine <=> L-Aspartate 4-semialdehyde. L-Homoserine + NAD+ <=> L-Aspartate 4-semialdehyde + NADH + H+ (R01773, EC 1.1.1.3). Catalysed by homoserine dehydrogenase: DR75_1168.
- L-Homoserine <=> L-Aspartate 4-semialdehyde. L-Homoserine + NADP+ <=> L-Aspartate 4-semialdehyde + NADPH + H+ (R01775, EC 1.1.1.3). Catalysed by homoserine dehydrogenase: DR75_1168.

The pathway described above: Lysine biosynthesis - Enterococcus faecalis ATCC 29212
KEGG pathway efq00300
Class: Metabolism > Amino acid metabolism

Modules complete in this genome:
- Lysine biosynthesis, acetyl-DAP pathway, aspartate => lysine (M00525)
